Starch and sucrose metabolism in Staphylococcus aureus A8819
Subsystem of AGORA2 Staphylococcus aureus A8819, a genome-scale metabolic model of Staphylococcus aureus A8819, version 2.01. It holds 5 reactions and 3 genes.

- H2O + Sucrose 6-phosphate -> D-Fructose + D-Glucose 6-phosphate in the cytosol. beta-fructofuranosidase (EC 3.2.1.26), no gene assigned.
- H2O + Maltose -> 2 D-glucose in the cytosol. Alpha-Glucosidase (EC 3.2.1.20), encoded by SMAG_RS13450.
- H2O + Maltose 6-phosphate -> D-Glucose 6-phosphate + D-glucose in the cytosol. maltose-6-phosphate hydrolase (EC 3.2.1.122), no gene assigned.
- Acetyl-CoA + Maltose <-> Acetyl-maltose + CoA in the cytosol. maltose O-acetyltransferase (EC 2.3.1.79), encoded by SMAG_RS06760.
- H2O + alpha,alpha-Trehalose 6-phosphate -> D-Glucose 6-phosphate + D-glucose in the cytosol. trehalose-6-phosphate hydrolase (EC 3.2.1.93), encoded by SMAG_RS09030.